One subsystem of bg11-EX_photon_e127.48-EX_fe2_e6.61eminus05-EX_fe3_e6.02eminus05-no_Fe_30Context_Model (extrevaro/e-merlin), a genome-scale metabolic model of an organism or community that the file does not name: 5 reactions and 9 genes.
The model file names no subsystems; reactions are grouped by the subsystem or pathway that their identifiers have in BiGG, VMH, KEGG or MetaCyc, so a group may be only a fragment of its pathway.

1. Glutamate Decarboxylase, EC 4.1.1.15
   H+ + L-Glutamate → CO2 + 4-Aminobutanoate  (cytosol)
   Genes: SGL_RS04385

2. Glutamate dehydrogenase (NADP), EC 1.4.1.13, 1.4.1.3, 1.4.1.4
   H2O + NADP+ + L-Glutamate ⇌ H+ + NADPH + 2-Oxoglutarate + Ammonium  (cytosol)
   Genes: SGL_RS16330

3. Glutamate synthase  NADH2, EC 1.4.1.14
   H+ + NADH + 2-Oxoglutarate + L-Glutamine → NAD+ + 2 L-Glutamate  (cytosol)
   Genes: SGL_RS02895 and SGL_RS04160

4. Glutamine synthetase, EC 6.3.1.2
   ATP C10H12N5O13P3 + L-Glutamate + Ammonium → ADP C10H12N5O10P2 + H+ + Phosphate + L-Glutamine  (cytosol)
   Genes: SGL_RS04340 or SGL_RS11925

5. Glutamyl-tRNA(Gln) amidotransferase, EC 6.3.5.7
   H2O + ATP C10H12N5O13P3 + L-Glutamine + L-Glutamyl-tRNA(Gln) → ADP C10H12N5O10P2 + H+ + Phosphate + L-Glutamate + L-Glutaminyl-tRNA(Gln)  (cytosol)
   Genes: SGL_RS07160 and SGL_RS10865 and SGL_RS16515

Subsystem: Glutamate metabolism